One subsystem of 265669.9 (emmamglass/PATHGENN), a genome-scale metabolic model of Listeria monocytogenes serotype 4b str. F2365: 48 reactions and 50 genes.
The model file names no subsystems; reactions are grouped by the subsystem or pathway that their identifiers have in BiGG, VMH, KEGG or MetaCyc, so a group may be only a fragment of its pathway.
Identifiers like lmf:LMOf2365_1574 are KEGG genes, often of other species, which seem to stand in for this genome's matching genes.

1. (S)-4-Amino-5-oxopentanoate 4,5-aminomutase, EC 5.4.3.8
   L-Glutamate1-semialdehyde <-> 5-Aminolevulinate  (cytosol)
   Genes: lmf:LMOf2365_1574 or lmf:LMOf2365_1709

2. 5-Aminolevulinate hydro-lyase(adding 5-aminolevulinate and, EC 4.2.1.24
   2 5-Aminolevulinate -> 2 H2O + H+ + Porphobilinogen  (cytosol)
   Genes: lmf:LMOf2365_1575

3. (4-[2-carboxyethyl]-3-[carboxymethyl]pyrrol-2-yl)methyltransferase (hydrolysing), EC 2.5.1.61, 4.3.1.8
   4 Porphobilinogen + H2O -> Hydroxymethylbilane + 4 NH3  (cytosol)
   Genes: lmf:LMOf2365_1577

4. Hydroxymethylbilane hydro-lyase(cyclizing), EC 4.2.1.75
   Hydroxymethylbilane <-> UroporphyrinogenIII + H2O  (cytosol)
   Genes: lmf:LMOf2365_1210 or lmf:LMOf2365_1576

5. Uroporphyrinogen Methyltransferase, EC 2.1.1.107
   2 S-Adenosyl-L-methionine + UroporphyrinogenIII <-> 2 S-Adenosyl-homocysteine + H+ + Precorrin 2  (cytosol)
   Genes: lmf:LMOf2365_1210 or hhk:HH1059_16390

6. S-Adenosyl-L-Methionine:Cobalt-Precorrin-5B (C1)-Methyltransferase, EC 2.1.1.195
   Cobalt-precorrin 5B + S-Adenosyl-L-methionine <-> Cobalt-precorrin 6 + S-Adenosyl-homocysteine + H+  (cytosol)
   Genes: pth:PTH_0951 or lmf:LMOf2365_1203 or fpr:FP2_02770 or fpa:FPR_29210

7. S-Adenosyl-L-methionine:precorrin-4 C20-methyltransferase, EC 2.1.1.130
   Precorrin 2 + S-Adenosyl-L-methionine <-> Precorrin 3A + S-Adenosyl-homocysteine + H+  (cytosol)
   Genes: lmf:LMOf2365_1212

8. S-adenosyl-L-methionine:cobalt-factor-II C20-methyltransferase, EC 2.1.1.151
   Cobalt-precorrin 2 + S-Adenosyl-L-methionine <-> Cobalt-factor III + S-Adenosyl-homocysteine + H+  (cytosol)
   Genes: lmf:LMOf2365_1212

9. Precorrin 5 <=> Precorrin 6X, EC 2.1.1.152
   Precorrin 5 + H2O + S-Adenosyl-L-methionine <-> Precorrin 6A + S-Adenosyl-homocysteine + Acetate + 2 H+  (cytosol)
   Genes: mbry:B1812_16085

10. S-Adenosyl-L-methionine:precorrin-3B C17-methyltransferase, EC 2.1.1.131
   Precorrin 3B + S-Adenosyl-L-methionine <-> Precorrin 4 + S-Adenosyl-homocysteine + 2 H+  (cytosol)
   Genes: lmf:LMOf2365_1208

11. precorrin-3B C17-methyltransferase, EC 2.1.1.131
   Cobalt-precorrin 3 + S-Adenosyl-L-methionine <-> Cobalt-precorrin 4 + S-Adenosyl-homocysteine + H+  (cytosol)
   Genes: lmf:LMOf2365_1208

12. S-adenosyl-L-methionine:precorrin-4 C11 methyltransferase, EC 2.1.1.133
   S-Adenosyl-L-methionine + Precorrin 4 <-> Precorrin 5 + S-Adenosyl-homocysteine + H+  (cytosol)
   Genes: lmf:LMOf2365_1206

13. Precorrin-4 C11-Methyltransferase, EC 2.1.1.133
   S-Adenosyl-L-methionine + Cobalt-precorrin 4 <-> S-Adenosyl-homocysteine + Cobalt-precorrin 5  (cytosol)
   Genes: lmf:LMOf2365_1206

14. Cobalt-Precorrin5A Hydrolase, EC 3.7.1.12
   Cobalt-precorrin 5 + H2O <-> H+ + Acetaldehyde + Cobalt-precorrin 5B  (cytosol)
   Genes: lmf:LMOf2365_1207

15. precorrin-6Y:NADP+ oxidoreductase, EC 1.3.1.54
   Precorrin 6B + NADP <-> Precorrin 6A + NADPH + H+  (cytosol)
   Genes: lmf:LMOf2365_1209

16. precorrin-6A reductase, EC 1.3.1.54
   NADPH + 2 H+ + Cobalt-precorrin 6 <-> Cobalt-precorrin 6B + NADP  (cytosol)
   Genes: lmf:LMOf2365_1209

17. S-Adenosyl-L-methionine:uroporphyrin-III C-methyltransferase, EC 1.3.1.76
   NAD + Precorrin 2 <-> NADH + 2 H+ + Sirohydrochlorin  (cytosol)
   Genes: lmog:BN389_11600 or hhk:HH1059_16390

18. Sirohydrochlorin Ferrochelatase, EC 4.99.1.4
   Sirohydrochlorin + Fe2+ <-> Siroheme + 2 H+  (cytosol)
   Genes: lmog:BN389_11600 or hhk:HH1059_16390

19. Anaerobic Cobalt Chelatase, EC 4.99.1.3
   Co2+ + Sirohydrochlorin <-> 2 H+ + Cobalt-precorrin 2  (cytosol)
   Genes: kal:KALB_1452 or lgo:JCM16774_2166 or lmf:LMOf2365_1211

20. Uroporphyrinogen Iii Decarboxylase, EC 4.1.1.37
   4 H+ + UroporphyrinogenIII -> 4 CO2 + CoproporphyrinogenIII  (cytosol)
   Genes: lmf:LMOf2365_2245

21. Coproporphyrinogen-Iii:S-Adenosyl-L-Methionine Oxidoreductase(Decarboxylating), EC 1.3.98.3, 1.3.99.22
   CoproporphyrinogenIII + 2 S-Adenosyl-L-methionine <-> ProtoporphyrinogenIX + 2 5'-Deoxyadenosine + 2 CO2 + 2 L-Methionine  (cytosol)
   Genes: csr:Cspa_c34350 or bwh:A9C19_05950

22. Protoporphyrinogen Oxidase (Ppox), EC 1.3.3.4
   3 O2 + 2 ProtoporphyrinogenIX <-> 6 H2O + 2 Protoporphyrin  (cytosol)
   Genes: lmf:LMOf2365_0903

23. FCLT, EC 4.99.1.1
   Protoporphyrin + Fe2+ <-> Heme + 2 H+  (cytosol)
   Genes: aaci:ASQ49_08020 or lmf:LMOf2365_2244

24. Heme O Biosynthesis, EC 2.5.1.-
   H2O + Heme + Farnesyldiphosphate <-> hemeO + PPi + H+  (cytosol)
   Genes: lmf:LMOf2365_2088

25. Magnesium-protoporphyrin IX chelatase, EC 6.6.1.1
   Mg + H2O + ATP + Protoporphyrin <-> Mg-protoporphyrin IX + ADP + Phosphate + 3 H+  (cytosol)
   Genes: gvi:gvip115 or mka:MK0192

26. ATP:cobinamide Cobeta-adenosyltransferase, EC 2.5.1.17
   Cobinamide + ATP <-> Triphosphate + Adenosyl cobinamide  (cytosol)
   Genes: lmf:LMOf2365_1218 or tto:Thethe_02117

27. ATP:cob(I)yrinic acid-a,c-diamide Cobeta-adenosyltransferase, EC 2.5.1.17
   Cob(I)yrinate diamide + ATP <-> Adenosyl cobyrinate diamide + Triphosphate  (cytosol)
   Genes: lmf:LMOf2365_1218 or tto:Thethe_02117

28. Atp:Cob(I)Alamin Co-Beta-Adenosyltransferase, EC 2.5.1.17
   Cbl + ATP <-> Calomide + Triphosphate  (cytosol)
   Genes: lmf:LMOf2365_1218 or lmf:LMOf2365_1191 or tto:Thethe_02117

29. Cobs, EC 2.7.8.26
   alpha-Ribazole + Adenosylcobinamide-GDP <-> Calomide + H+ + GMP  (cytosol)
   Genes: lmf:LMOf2365_1155

30. adenosylcobyric acid synthase (glutamine-hydrolysing), EC 6.3.5.10
   4 H2O + 4 ATP + 4 L-Glutamine + Adenosyl cobyrinate diamide <-> Adenosylcobyric acid + 4 ADP + 4 Phosphate + 4 L-Glutamate + 4 H+  (cytosol)
   Genes: lmf:LMOf2365_1217

31. Cobyrinate:L-Glutamine Amido-Ligase (Adp-Forming), EC 6.3.5.11
   Cobyrinate + 2 H2O + 2 ATP + 2 L-Glutamine <-> Cob(II)yrinate diamide + 2 ADP + 2 Phosphate + 2 L-Glutamate + 2 H+  (cytosol)
   Genes: lmf:LMOf2365_1200

32. rxn06887, EC 6.3.5.9
   Hydrogenobyrinate + 2 H2O + 2 ATP + 2 L-Glutamine <-> Hydrogenobyrinate diamide + 2 ADP + 2 Phosphate + 2 L-Glutamate + 2 H+  (cytosol)
   Genes: lmf:LMOf2365_1200

33. Adenosylcobinamide-Phosphate Synthase, EC 6.3.1.10
   (R)-1-Aminopropan-2-yl phosphate + Adenosylcobyric acid + ATP <-> ADP + Phosphate + H+ + Adenosyl cobinamide phosphate  (cytosol)
   Genes: lmf:LMOf2365_1201

34. rxn04413, EC 2.7.1.156
   Adenosyl cobinamide + GTP <-> Adenosyl cobinamide phosphate + GDP + H+  (cytosol)
   Genes: lmf:LMOf2365_1154 or adg:Adeg_1704

35. Adenosyl cobinamide phosphate guanyltransferase, EC 2.7.7.62
   GTP + Adenosyl cobinamide phosphate <-> Adenosylcobinamide-GDP + PPi  (cytosol)
   Genes: lmf:LMOf2365_1154 or adg:Adeg_1704

36. Adenosyl cobinamide kinase, EC 2.7.1.156
   Adenosyl cobinamide + ATP <-> Adenosyl cobinamide phosphate + ADP + H+  (cytosol)
   Genes: lmf:LMOf2365_1154 or adg:Adeg_1704

37. adenosylcobyric acid:(R)-1-aminopropan-2-ol ligase (ADP-forming), EC 6.3.1.10
   1-Aminopropan-2-ol + ATP + Adenosylcobyric acid <-> ADP + Phosphate + H+ + Adenosyl cobinamide  (cytosol)
   Genes: lmf:LMOf2365_1201

38. Atp-Dependent Ferredoxin:Protochlorophyllide-A 7,8-Oxidoreductase, EC 1.18.-.-, 1.3.7.7
   Protochlorophyllide + H2O + ATP + H+ <-> Chlorophyllide + ADP + Phosphate  (cytosol)
   Genes: paa:Paes_2027

39. 3-vinylbacteriochlorophyllide-a:ferredoxin oxidoreductase
   Reducedferredoxin + 2 H+ + Chlorophyllide <-> 2-deacetyl-2-vinyl bacteriochlorophyllide a + Oxidizedferredoxin  (cytosol)
   Genes: mpur:MARPU_13275

40. 3-hydroxyethylbacteriochlorophyllide-a:ferredoxin oxidoreductase
   2-devinyl-2-hydroxyethylchlorophyllide a + 2 H+ + Reducedferredoxin <-> 3-Hydroxyethylbacteriochlorophyllide a + Oxidizedferredoxin  (cytosol)
   Genes: mpur:MARPU_13275

41. Ferroxidase, Iron Ii:Oxygen Oxidoreductase, EC 1.16.3.1
   O2 + 4 H+ + 4 Fe2+ <-> 4 fe3 + 2 H2O  (cytosol)
   Genes: smt:Smal_1283

42. CobT, EC 2.4.2.21
   Dimethylbenzimidazole + Nicotinate ribonucleotide <-> H+ + Niacin + alpha-Ribazole 5'-phosphate  (cytosol)
   Genes: bpsa:BBU_1201

43. alpha-ribazole 5-phosphate phosphatase, EC 3.1.3.73
   alpha-Ribazole 5'-phosphate + H2O -> alpha-Ribazole + Phosphate  (cytosol)
   Genes: lmf:LMOf2365_1156 or lba:Lebu_0267 or thep:DYI95_010310 or cig:E7741_09155

44. threonine-phosphate synthase, EC 2.7.1.-, 2.7.1.177
   ATP + L-Threonine <-> L-Threonine phosphate + ADP + H+  (cytosol)
   Genes: lmf:LMOf2365_1178

45. L-threonine-O-3-phosphate carboxy-lyase, EC 4.1.1.81
   L-Threonine phosphate + H+ -> CO2 + (R)-1-Aminopropan-2-yl phosphate  (cytosol)
   Genes: lmf:LMOf2365_1177

46. RXN-10642, EC 4.1.1.37
   UroporphyrinogenI + 4 H+ -> CoproporphyrinogenI + 4 CO2  (cytosol)
   Genes: lmf:LMOf2365_2245

47. precorrin-8X methylmutase, EC 5.4.1.2, 5.4.99.60
   Cobalt-precorrin 8 <-> H+ + Cobyrinate  (cytosol)
   Genes: lmf:LMOf2365_1202

48. Precorrin 8X 11,12-methylmutase, EC 5.4.1.2, 5.4.99.61
   Precorrin 8 + 3 H+ <-> Hydrogenobyrinate  (cytosol)
   Genes: lmf:LMOf2365_1202

Genes: lmf:LMOf2365_1155, lmf:LMOf2365_1574, lmf:LMOf2365_1709, pth:PTH_0951, lmf:LMOf2365_1203, fpr:FP2_02770, fpa:FPR_29210, lmf:LMOf2365_1212, lmf:LMOf2365_1154, adg:Adeg_1704, mbry:B1812_16085, lmf:LMOf2365_1218, tto:Thethe_02117, lmf:LMOf2365_1191, csr:Cspa_c34350, bwh:A9C19_05950, lmf:LMOf2365_1577, lmf:LMOf2365_1208, lmf:LMOf2365_1207, aaci:ASQ49_08020, lmf:LMOf2365_2244, lmog:BN389_11600, hhk:HH1059_16390, lmf:LMOf2365_1206, lmf:LMOf2365_1156, lba:Lebu_0267, thep:DYI95_010310, cig:E7741_09155, lmf:LMOf2365_1210, lmf:LMOf2365_1576, paa:Paes_2027, lmf:LMOf2365_2088, lmf:LMOf2365_1201, kal:KALB_1452, lgo:JCM16774_2166, lmf:LMOf2365_1211, lmf:LMOf2365_1217, smt:Smal_1283, lmf:LMOf2365_1209, mpur:MARPU_13275, lmf:LMOf2365_1575, lmf:LMOf2365_1200, bpsa:BBU_1201, lmf:LMOf2365_1178, lmf:LMOf2365_0903, gvi:gvip115, mka:MK0192, lmf:LMOf2365_2245, lmf:LMOf2365_1202, lmf:LMOf2365_1177

Subsystem: Porphyrin and chlorophyll metabolism